A KEGG organism pathway
Organism: Brevundimonas sp. M20 (Prokaryotes > Bacteria > Alphaproteobacteria > Brevundimonas)
The steps and any description are KEGG's general ones. This genome's genes are matched to them by orthology.
Only part of this genome's gene assignments is listed here.

Reaction sequence 1 (genes listed for only part of it)
1. Oxaloacetate + Acetyl-CoA => Citrate. Citrate + CoA <=> Acetyl-CoA + H2O + Oxaloacetate (R00351, EC 2.3.3.1, 2.3.3.5). Catalysed by citrate synthase: FKQ52_14275; 2-methylcitrate synthase: prpC (FKQ52_14010).
2. Citrate => Isocitrate. Citrate <=> cis-Aconitate + H2O (R01325, EC 4.2.1.3). Catalysed by aconitate hydratase 2 / 2-methylisocitrate dehydratase: acnB (FKQ52_16230); aconitate hydratase A / 2-methylisocitrate dehydratase: acnA (FKQ52_16220). Then: Isocitrate <=> cis-Aconitate + H2O (R01900, EC 4.2.1.3). Catalysed by aconitate hydratase 2 / 2-methylisocitrate dehydratase: acnB; aconitate hydratase A / 2-methylisocitrate dehydratase: acnA. Alternatively: Citrate <=> Isocitrate (R01324, EC 4.2.1.3). Catalysed by aconitate hydratase 2 / 2-methylisocitrate dehydratase: acnB; aconitate hydratase A / 2-methylisocitrate dehydratase: acnA.
3. Isocitrate => 2-Oxoglutarate. Reaction R01899 then R00268 or R00267 or R00709.

Reaction sequence 2 (genes listed for only part of it)
1. 3-Methyl-2-oxobutanoic acid + Acetyl-CoA => alpha-Isopropylmalate. Reaction R01213.
2. alpha-Isopropylmalate => (2R,3S)-3-Isopropylmalate. alpha-Isopropylmalate <=> 2-Isopropylmaleate + H2O (R03968, EC 4.2.1.33). Catalysed by 3-isopropylmalate/(R)-2-methylmalate dehydratase large subunit: leuC (FKQ52_05280); 3-isopropylmalate/(R)-2-methylmalate dehydratase small subunit: leuD (FKQ52_05275). Then: (2R,3S)-3-Isopropylmalate <=> 2-Isopropylmaleate + H2O (R04001, EC 4.2.1.33). Catalysed by 3-isopropylmalate/(R)-2-methylmalate dehydratase large subunit: leuC; 3-isopropylmalate/(R)-2-methylmalate dehydratase small subunit: leuD.
3. (2R,3S)-3-Isopropylmalate => 4-Methyl-2-oxopentanoate. (2R,3S)-3-Isopropylmalate + NAD+ <=> (2S)-2-Isopropyl-3-oxosuccinate + NADH + H+ (R04426, EC 1.1.1.85). Catalysed by 3-isopropylmalate dehydrogenase: leuB (FKQ52_05270). Then: 4-Methyl-2-oxopentanoate + CO2 <=> (2S)-2-Isopropyl-3-oxosuccinate (R01652). Non-enzymatic.

Reaction sequence 3 (genes listed for only part of it)
1. Pyruvate => (R)-2-Methylmalate. Reaction R07399.
2. (R)-2-Methylmalate => 2-Methylmaleate. (R)-2-Methylmalate <=> 2-Methylmaleate + H2O (R03896, EC 4.2.1.35). Catalysed by 3-isopropylmalate/(R)-2-methylmalate dehydratase large subunit: leuC; 3-isopropylmalate/(R)-2-methylmalate dehydratase small subunit: leuD.
3. 2-Methylmaleate => D-erythro-3-Methylmalate. 2-Methylmaleate + H2O <=> D-erythro-3-Methylmalate (R03898, EC 4.2.1.35). Catalysed by 3-isopropylmalate/(R)-2-methylmalate dehydratase large subunit: leuC; 3-isopropylmalate/(R)-2-methylmalate dehydratase small subunit: leuD.
4. D-erythro-3-Methylmalate => 2-Oxobutanoate. 2-Oxobutanoate + CO2 + NADH + H+ <=> D-erythro-3-Methylmalate + NAD+ (R00994, EC 1.1.1.85). Catalysed by 3-isopropylmalate dehydrogenase: leuB.

Further reactions
- (S)-2-Acetolactate <=> 3-Hydroxy-3-methyl-2-oxobutanoic acid (R05071, EC 1.1.1.86). Catalysed by ketol-acid reductoisomerase: ilvC (FKQ52_05305), ilvC (FKQ52_10135).
- 3-Hydroxy-3-methyl-2-oxobutanoic acid => (R)-2,3-Dihydroxy-3-methylbutanoate. (R)-2,3-Dihydroxy-3-methylbutanoate + NADP+ <=> 3-Hydroxy-3-methyl-2-oxobutanoic acid + NADPH + H+ (R04440, EC 1.1.1.86). Catalysed by ketol-acid reductoisomerase: ilvC.
- (S)-2-Aceto-2-hydroxybutanoate <=> (R)-3-Hydroxy-3-methyl-2-oxopentanoate (R05069, EC 1.1.1.86). Catalysed by ketol-acid reductoisomerase: ilvC.
- (R)-3-Hydroxy-3-methyl-2-oxopentanoate => (R)-2,3-Dihydroxy-3-methylpentanoate. (R)-2,3-Dihydroxy-3-methylpentanoate + NADP+ <=> (R)-3-Hydroxy-3-methyl-2-oxopentanoate + NADPH + H+ (R05068, EC 1.1.1.86). Catalysed by ketol-acid reductoisomerase: ilvC.
- N-Acetyl-L-glutamate => N-Acetyl-L-glutamate 5-phosphate. ATP + N-Acetyl-L-glutamate <=> ADP + N-Acetyl-L-glutamate 5-phosphate (R02649, EC 2.7.2.8). Catalysed by acetylglutamate kinase: argB (FKQ52_14845).
- N-Acetyl-L-glutamate 5-phosphate => N-Acetyl-L-glutamate 5-semialdehyde. N-Acetyl-L-glutamate 5-semialdehyde + Orthophosphate + NADP+ <=> N-Acetyl-L-glutamate 5-phosphate + NADPH + H+ (R03443, EC 1.2.1.38). Catalysed by N-acetyl-gamma-glutamyl-phosphate reductase: argC (FKQ52_09205).
- Links 2-Oxoglutarate + L-Phenylalanine and L-Glutamate + Phenylpyruvate. L-Phenylalanine + 2-Oxoglutarate <=> Phenylpyruvate + L-Glutamate (R00694, EC 2.6.1.1). Catalysed by aspartate aminotransferase: FKQ52_09815.
- Links 2-Oxoglutarate + L-Tyrosine and L-Glutamate + 3-(4-Hydroxyphenyl)pyruvate. L-Tyrosine + 2-Oxoglutarate <=> 3-(4-Hydroxyphenyl)pyruvate + L-Glutamate (R00734, EC 2.6.1.1). Catalysed by aspartate aminotransferase: FKQ52_09815.
- 2-Oxoglutarate => Succinyl-CoA. 2-Oxoglutarate + CoA + NAD+ <=> Succinyl-CoA + CO2 + NADH + H+ (R08549, EC 1.2.1.105). Catalysed by dihydrolipoyl dehydrogenase: lpdA (FKQ52_02425), lpdA (FKQ52_07510), lpdA (FKQ52_15775); 2-oxoglutarate dehydrogenase E2 component (dihydrolipoamide succinyltransferase): odhB (FKQ52_01715).
- 2-Oxoadipate => Glutaryl-CoA. 2-Oxoadipate + CoA + NAD+ <=> Glutaryl-CoA + CO2 + NADH + H+ (R01933, EC 1.2.1.-). Catalysed by dihydrolipoyl dehydrogenase: lpdA; 2-oxoglutarate dehydrogenase E2 component (dihydrolipoamide succinyltransferase): odhB.
- Pyruvate => Acetyl-CoA. Pyruvate + CoA + NAD+ <=> Acetyl-CoA + CO2 + NADH + H+ (R00209, EC 1.2.1.104). Catalysed by pyruvate dehydrogenase E1 component subunit alpha: pdhA (FKQ52_07485); dihydrolipoyl dehydrogenase: lpdA.
- 3-Methyl-2-oxobutanoic acid => 2-Methylpropanoyl-CoA. 3-Methyl-2-oxobutanoic acid + CoA + NAD+ <=> 2-Methylpropanoyl-CoA + CO2 + NADH + H+ (R01210, EC 1.2.1.25). Catalysed by dihydrolipoyl dehydrogenase: lpdA.
- (S)-3-Methyl-2-oxopentanoic acid => (S)-2-Methylbutanoyl-CoA. (S)-3-Methyl-2-oxopentanoic acid + CoA + NAD+ <=> (S)-2-Methylbutanoyl-CoA + CO2 + NADH + H+ (R03171, EC 1.2.1.25). Catalysed by dihydrolipoyl dehydrogenase: lpdA.
- Oxaloacetate <=> L-Aspartate. L-Aspartate + 2-Oxoglutarate <=> Oxaloacetate + L-Glutamate (R00355, EC 2.6.1.1). Catalysed by aspartate aminotransferase: FKQ52_09815.
- alpha-Isopropylmalate => (2R,3S)-3-Isopropylmalate. (2R,3S)-3-Isopropylmalate <=> alpha-Isopropylmalate (R10170, EC 4.2.1.33). Catalysed by 3-isopropylmalate/(R)-2-methylmalate dehydratase large subunit: leuC; 3-isopropylmalate/(R)-2-methylmalate dehydratase small subunit: leuD.
- (2R,3S)-3-Isopropylmalate => 4-Methyl-2-oxopentanoate. (2R,3S)-3-Isopropylmalate + NAD+ <=> 4-Methyl-2-oxopentanoate + CO2 + NADH + H+ (R10052, EC 1.1.1.85). Catalysed by 3-isopropylmalate dehydrogenase: leuB.
- 4-Methyl-2-oxopentanoate => 3-Methylbutanoyl-CoA. 4-Methyl-2-oxopentanoate + CoA + NAD+ <=> 3-Methylbutanoyl-CoA + CO2 + NADH + H+ (R01651, EC 1.2.1.25). Catalysed by dihydrolipoyl dehydrogenase: lpdA.
- 2-(2'-Methylthio)ethylmalic acid <=> 3-(2'-Methylthio)ethylmalic acid (R08620, EC 4.2.1.170). Catalysed by 3-isopropylmalate/(R)-2-methylmalate dehydratase large subunit: leuC.
- 2-(3'-Methylthio)propylmalic acid <=> 3-(3'-Methylthio)propylmalic acid (R08624, EC 4.2.1.170). Catalysed by 3-isopropylmalate/(R)-2-methylmalate dehydratase large subunit: leuC.
- 2-(4'-Methylthio)butylmalic acid <=> 3-(4'-Methylthio)butylmalic acid (R08628, EC 4.2.1.170). Catalysed by 3-isopropylmalate/(R)-2-methylmalate dehydratase large subunit: leuC.
- 2-(5'-Methylthio)pentylmalic acid <=> 3-(5'-Methylthio)pentylmalic acid (R08634, EC 4.2.1.170). Catalysed by 3-isopropylmalate/(R)-2-methylmalate dehydratase large subunit: leuC.
- 2-(6'-Methylthio)hexylmalic acid <=> 3-(6'-Methylthio)hexylmalic acid (R08641, EC 4.2.1.170). Catalysed by 3-isopropylmalate/(R)-2-methylmalate dehydratase large subunit: leuC.
- 2-(7'-Methylthio)heptylmalic acid <=> 3-(7'-Methylthio)heptylmalic acid (R08645, EC 4.2.1.170). Catalysed by 3-isopropylmalate/(R)-2-methylmalate dehydratase large subunit: leuC.

The pathway described above: 2-Oxocarboxylic acid metabolism - Brevundimonas sp. M20
KEGG pathway breu01210
Class: Pathway map

Modules complete in this genome
- Valine/isoleucine biosynthesis, pyruvate => valine / 2-oxobutanoate => isoleucine (M00019)
- Ornithine biosynthesis, glutamate => ornithine (M00028)
- Citrate cycle, first carbon oxidation, oxaloacetate => 2-oxoglutarate (M00010)
- Citrate cycle, second carbon oxidation, 2-oxoglutarate => oxaloacetate (M00011)
- Leucine biosynthesis, 2-oxoisovalerate => 2-oxoisocaproate (M00432)
